Phenylalanine metabolism in Erysipelotrichaceae nov ERR2221230
Subsystem of AGORA2 Erysipelotrichaceae nov ERR2221230, a genome-scale metabolic model of Erysipelotrichaceae nov ERR2221230, version 2.01. It holds 10 reactions and 12 genes.

1. 3-deoxy-D-arabino-heptulosonate 7-phosphate synthetase, EC 4.1.2.15
   D-Erythrose 4-phosphate + H2O + Phosphoenolpyruvate → 2-Dehydro-3-deoxy-D-arabino-heptonate 7-phosphate + phosphate  (cytosol)
   Genes: unknown genes and (ERR2221230.contigs.RAST.CDS.3702 or ERR2221230.contigs.RAST.CDS.1015)

2. 3-dehydroquinate synthase, EC 4.2.3.4
   2-Dehydro-3-deoxy-D-arabino-heptonate 7-phosphate → 3-Dehydroquinate + phosphate  (cytosol)
   Genes: ERR2221230.contigs.RAST.CDS.1013

3. 3-dehydroquinate dehydratase, irreversible, EC 4.2.1.10
   3-Dehydroquinate → 3-Dehydroshikimate + H2O  (cytosol)
   Genes: ERR2221230.contigs.RAST.CDS.3693 or ERR2221230.contigs.RAST.CDS.1633

4. shikimate dehydrogenase, EC 1.1.1.25
   3-Dehydroshikimate + H+ + NADPH ⇌ NADP+ + Shikimate  (cytosol)
   Genes: ERR2221230.contigs.RAST.CDS.3701 or ERR2221230.contigs.RAST.CDS.3698

5. shikimate kinase, EC 2.7.1.71
   ATP + Shikimate → ADP + H+ + Shikimate 5-phosphate  (cytosol)
   Genes: ERR2221230.contigs.RAST.CDS.3701

6. 3-phosphoshikimate 1-carboxyvinyltransferase, EC 2.5.1.19
   Phosphoenolpyruvate + Shikimate 5-phosphate ⇌ 5-O-(1-Carboxyvinyl)-3-phosphoshikimate + phosphate  (cytosol)
   Genes: ERR2221230.contigs.RAST.CDS.1016

7. chorismate synthase, EC 4.2.3.5
   5-O-(1-Carboxyvinyl)-3-phosphoshikimate → chorismate + phosphate  (cytosol)
   Genes: ERR2221230.contigs.RAST.CDS.1014

8. L-arogenate:2-oxoglutarate aminotransferase, EC 2.6.1.57
   L-Arogenate + Oxaloacetate ⇌ L-aspartate + Prephenate  (cytosol)
   Genes: ERR2221230.contigs.RAST.CDS.1011

9. prephenate dehydratase, EC 4.2.1.51
   H+ + Prephenate → CO2 + H2O + keto-phenylpyruvate  (cytosol)
   Genes: ERR2221230.contigs.RAST.CDS.1012

10. Phenylalanine Transaminase, EC 2.6.1.1, 2.6.1.42, 2.6.1.5, 2.6.1.57, 2.6.1.58, 2.6.1.9
   2-Oxoglutarate + L-phenylalanine ⇌ L-glutamate + keto-phenylpyruvate  (cytosol)
   Genes: ERR2221230.contigs.RAST.CDS.1011 or (ERR2221230.contigs.RAST.CDS.1825 and unknown gene)